AGORA2 Escherichia coli KTE179: Pyrimidine catabolism
Organism: Escherichia coli KTE179
16 reactions and 22 genes.

1. ATP:2-deoxy-5-hydroxymethylcytidine-5-diphosphate phosphotransferase (2DOHMC5DPT)
   2-Deoxy-5-hydroxymethylcytidine-5-diphosphate + ATP ⇌ 2-Deoxy-5-hydroxymethylcytidine-5-triphosphate + ADP  (cytosol)
   Genes: WP_000963841.1

2. Cytosine Deaminase (CSND), EC 3.5.4.1
   cytosine + Water + proton → Ammonium + uracil  (cytosol)
   Genes: WP_001622633.1 or WKW_RS22295

3. Pyrimidine-Nucleoside Phosphorylase (Uracil) (PYNP2r), EC 2.4.2.2, 2.4.2.3
   hydrogenphosphate + Uridine ⇌ alpha-D-Ribose 1-phosphate + uracil  (cytosol)
   Genes: WP_000045178.1 or WKW_RS04050

4. dCTP aminohydrolase (dUMP-forming) (DCTPAH)
   dCTP + 2 Water → dUMP + Ammonium + Diphosphate  (cytosol)
   Genes: WKW_RS13150 or WP_000553553.1

5. 5-Nucleotidase (dUMP) (NTD1), EC 3.1.3.5, 3.1.3.89
   dUMP + Water → Deoxyuridine + hydrogenphosphate  (cytosol)
   Genes: (WKW_RS21490 or WKW_RS03500 or WKW_RS03485 or WKW_RS03495) or WKW_RS09775

6. Dihydropyrimidinase (5, 6-Dihydrouracil) (DHPM1), EC 3.5.2.2
   5,6-dihydrouracil + Water → N-carbamoyl-beta-alaninate + proton  (cytosol)
   Genes: WKW_RS14320 or WKW_RS02280

7. Dihydropyrimidinase (Dihydrothymine) (DHPM2), EC 3.5.2.2
   5,6-dihydrothymine + Water → 3-Ureidoisobutyrate + proton  (cytosol)
   Genes: WKW_RS14320 or WKW_RS02280

8. DUTP Diphosphatase (DUTPDP), EC 3.6.1.-, 3.6.1.23, 3.6.1.9
   dUTP + Water → dUMP + proton + Diphosphate  (cytosol)
   Genes: (WP_000976066.1 or WKW_RS05040) or (WP_000892317.1 or WKW_RS07950 or WP_001305111.1)

9. 5-Methylcytosine aminohydrolase (MCSNAH1r), EC 3.5.4.1
   5-Methylcytosine + Water + proton → Ammonium + Thymine  (cytosol)
   Genes: WKW_RS22295 or WP_001622633.1

10. Thymidine Phosphorylase (TMDPP), EC 2.4.2.2, 2.4.2.4
   hydrogenphosphate + Thymidine ⇌ 2-Deoxy-D-ribose 1-phosphate + Thymine  (cytosol)
   Genes: WKW_RS00895 or WP_000477823.1

11. 5-Nucleotidase (UMP) (NTD2), EC 3.1.3.5
   Water + UMP → hydrogenphosphate + Uridine  (cytosol)
   Genes: WKW_RS03495 or WKW_RS03485 or WKW_RS03500 or WKW_RS21490

12. 5-Nucleotidase (dCMP) (NTD3), EC 3.1.3.5, 3.1.3.89
   dCMP + Water → Deoxycytidine + hydrogenphosphate  (cytosol)
   Genes: WKW_RS03500 or WKW_RS21490 or WKW_RS03485 or WKW_RS03495

13. Deoxycytidine Deaminase (DCYTD), EC 3.5.4.5
   Deoxycytidine + Water + proton → Deoxyuridine + Ammonium  (cytosol)
   Genes: (WP_000553553.1 or WKW_RS13150) or WKW_RS21245

14. 5-Nucleotidase (CMP) (NTD4), EC 3.1.3.5, 3.1.3.91
   CMP + Water → Cytidine + hydrogenphosphate  (cytosol)
   Genes: WKW_RS03495 or WKW_RS03485 or WKW_RS21490 or WKW_RS03500

15. Cytidine Deaminase (CYTD), EC 3.5.4.5
   Cytidine + Water + proton → Ammonium + Uridine  (cytosol)
   Genes: (WKW_RS13150 or WP_000553553.1) or WKW_RS21245

16. 5-Nucleotidase (dTMP) (NTD5), EC 3.1.3.35, 3.1.3.5, 3.1.3.89
   dTMP + Water → hydrogenphosphate + Thymidine  (cytosol)
   Genes: WKW_RS03500 or WKW_RS21490 or WKW_RS03485 or WKW_RS03495